GCA_040096145.1 (dienerlab/2026_strain_course): thiamine salvage IV (yeast)
Organism: an organism or community that the file does not name
6 reactions and 11 genes.

reaction | equation | compartment | EC | gene rule | PMID
rxn02484_c0: ATP:4-amino-5-hydroxymethyl-2-methylpyrimidine 5-phosphotransferase | ATP + Toxopyrimidine => H+ + ADP + 4-Amino-5-phosphomethyl-2-methylpyrimidine | cytosol | 2.7.1.49 | JBBMFH010000001_1_200 or JBBMFH010000025_1_27 | -
rxn03108_c0: ATP:4-amino-2-methyl-5-phosphomethylpyrimidine phosphotransferase | H+ + ATP + 4-Amino-5-phosphomethyl-2-methylpyrimidine <=> ADP + 4-Amino-2-methyl-5-diphosphomethylpyrimidine | cytosol | 2.7.4.7 | JBBMFH010000001_1_200 | -
rxn02305_c0: 2-methyl-4-amino-5-hydroxymethylpyrimidine-diphosphate:4-methyl-5-(2-phosphoethyl)-thiazole 2-methyl-4-aminopyridine-5-methenyltransferase | 4-Methyl-5--2-phosphoethyl-thiazole + 4-Amino-2-methyl-5-diphosphomethylpyrimidine => PPi + Thiamine phosphate | cytosol | 2.5.1.3 | JBBMFH010000040_1_17 | -
rxn01539_c0: thiamin monophosphate phosphohydrolase | H2O + Thiamine phosphate => Phosphate + Thiamin | cytosol | 3.1.3.2, 3.1.3.1 | JBBMFH010000002_1_75 or JBBMFH010000003_1_84 or JBBMFH010000004_1_221 or JBBMFH010000007_1_137 or JBBMFH010000007_1_52 or JBBMFH010000017_1_114 or JBBMFH010000030_1_13 | -
rxn23042_c0: thiamine-phosphate diphosphorylase | H+ + 4-Amino-2-methyl-5-diphosphomethylpyrimidine + 2-(2-Carboxy-4-methylthiazol-5-yl)ethyl phosphate => PPi + CO2 + Thiamine phosphate | cytosol | 2.5.1.3 | JBBMFH010000040_1_17 | -
rxn03075_c0: ATP:4-methyl-5-(2-hydroxyethyl)-thiazole 2-phosphotransferase | ATP + 4-Methyl-5--2-hydroxyethyl-thiazole => H+ + ADP + 4-Methyl-5--2-phosphoethyl-thiazole | cytosol | 2.7.1.50 | JBBMFH010000001_1_201 | -